Starch and sucrose metabolism in an organism or community that the file does not name
Subsystem of 23973 (SBRG/Pseudomonas_putida_GEMs), a genome-scale metabolic model of an organism or community that the file does not name. It holds 6 reactions and 4 genes.
The model file names no subsystems; reactions are grouped by the subsystem or pathway that their identifiers have in BiGG, VMH, KEGG or MetaCyc, so a group may be only a fragment of its pathway.

1. maltosyltransferase 4 units specific
   2 Alpha-maltose 1-phosphate => Glycogen 4 units linear glucan + 2 Phosphate  (cytosol)
   Genes: PP_4060

2. 1 4 alpha glucan branching enzyme glyg4n bglyg4n, EC 2.4.1.18
   Glycogen 4 units linear glucan => Branching glycogen 4 units  (cytosol)
   Genes: PP_4058

3. glycogen phosphorylase 4 units, EC 2.4.1.1
   Branching glycogen 4 units + 4 Phosphate => 4 D-Glucose 1-phosphate  (cytosol)
   Genes: PP_5041

4. glycogen debranching enzyme bglyg4n glyg4n
   Branching glycogen 4 units => Glycogen 4 units linear glucan  (cytosol)
   Genes: PP_4055

5. glycogen phosphorylase 4 units, EC 2.4.1.1
   Glycogen 4 units linear glucan + 4 Phosphate => 4 D-Glucose 1-phosphate  (cytosol)
   Genes: PP_5041

6. isoamylase, EC 3.2.1.68
   Branching glycogen 4 units + H2O => Maltotetraose  (cytosol)
   Genes: PP_4055

Genes: PP_4058, PP_5041, PP_4055, PP_4060